A KEGG organism pathway
Organism: Aliarcobacter butzleri 7h1h (Prokaryotes > Bacteria > Campylobacterota > Aliarcobacter)
Projected from a reference pathway through KEGG orthologs, so not all of it need apply to this organism.

[Reactions]
L-Methionine => S-Adenosyl-L-methionine. Orthophosphate + Diphosphate + S-Adenosyl-L-methionine <=> ATP + L-Methionine + H2O (R00177, EC 2.5.1.6). Catalysed by S-adenosylmethionine synthetase: metK (A7H1H_0448).
3-Dehydroshikimate => 3,5-Dehydroshikimate. 3-Dehydroshikimate + NADP+ <=> 3,5-Dehydroshikimate + NADPH + H+ (R12885, EC 1.1.1.25). Catalysed by shikimate dehydrogenase: aroE (A7H1H_1071).

Name of this pathway: Biosynthesis of various plant secondary metabolites - Aliarcobacter butzleri 7h1h
KEGG pathway abl00999
Class: Metabolism > Biosynthesis of other secondary metabolites
